PWY-8187 in an organism or community that the file does not name
Subsystem of GCA_030296915.1 (dienerlab/2026_strain_course), a genome-scale metabolic model of an organism or community that the file does not name. It holds 7 reactions and 2 genes.

- Carbamoylphosphate + Ornithine → Phosphate + H+ + Citrulline in the cytosol. Carbamoyl-phosphate:L-ornithine carbamoyltransferase (EC 2.1.3.3), encoded by AP028031_1_258.
- NAD + trans-4-Hydroxy-L-proline → 2 H+ + NADH + 3-Hydroxy-L-1-pyrroline-5-carboxylate in the cytosol. trans-4-Hydroxy-L-proline:NAD+ 5-oxidoreductase (EC 1.5.1.2), encoded by AP028031_1_1879.
- NADP + trans-4-Hydroxy-L-proline → 2 H+ + NADPH + 3-Hydroxy-L-1-pyrroline-5-carboxylate in the cytosol. trans-4-Hydroxy-L-proline:NADP+ 5-oxidoreductase (EC 1.5.1.2), encoded by AP028031_1_1879.
- L-Glutamate5-semialdehyde → H2O + H+ + 1-Pyrroline-5-carboxylate in the cytosol. L-glutamate 5-semialdehyde dehydratase (spontaneous), no gene assigned.
- 2 H+ + NADH + 1-Pyrroline-5-carboxylate → NAD + L-Proline in the cytosol. L-Proline:NAD+ 5-oxidoreductase (EC 1.5.1.2), encoded by AP028031_1_1879.
- L-Proline + Ubiquinone-8 → H+ + 1-Pyrroline-5-carboxylate + Ubiquinol-8 in the cytosol. proline oxidase (EC 1.5.1.2), encoded by AP028031_1_1879.
- 2 H+ + NADPH + 1-Pyrroline-5-carboxylate → NADP + L-Proline in the cytosol. L-Proline:NADP+ 5-oxidoreductase (EC 1.5.1.2), encoded by AP028031_1_1879.

Genes: AP028031_1_1879, AP028031_1_258